One subsystem of Ruminococcus flavefaciens_17 (ewi-byte/CowmunityModel), a genome-scale metabolic model of Ruminococcus flavefaciens 17: 9 reactions and 6 genes.
The model file names no subsystems; reactions are grouped by the subsystem or pathway that their identifiers have in BiGG, VMH, KEGG or MetaCyc, so a group may be only a fragment of its pathway.

reaction | equation | compartment | EC | gene rule | PMID
ATP:D-xylulose 5-phosphotransferase | ATP [cytosol_0] + H+ [extracellular_0] <-> ADP [cytosol_0] + H+ [cytosol_0] + D-Xylulose5-phosphate [cytosol_0] | several | - | - | -
xylitol:NAD+ 2-oxidoreductase (D-xylulose-forming) | NAD + Xylitol <-> NADH + H+ | cytosol_0 | - | - | -
UDP-glucose:NAD+ 6-oxidoreductase | H2O + 2 NAD + UDP-glucose <-> 2 NADH + 3 H+ + UDPglucuronate | cytosol_0 | 1.1.1.22 | fig|1030842.4.peg.1676 or fig|1030842.4.peg.165 | -
L-Arabitol:NADP+ 1-oxidoreductase | NADP + L-Lyxitol <-> NADPH + H+ + L-Arabinose | cytosol_0 | 1.1.1.21 | fig|1030842.4.peg.2491 | -
L-Arabinose aldose-ketose-isomerase | L-Arabinose <-> L-Ribulose | cytosol_0 | 5.3.1.4 | fig|1030842.4.peg.2985 | -
ATP:L-ribulose 5-phosphotransferase | ATP + L-Ribulose <-> ADP + H+ + L-ribulose-5-phosphate | cytosol_0 | 2.7.1.16 | - | -
xylitol:NAD oxidoreductase(R05831) | NAD + Xylitol <-> NADH + H+ + L-Lyxulose | cytosol_0 | 1.1.1.15 | - | -
xylitol:NAD+ oxidoreductase | NAD + Xylitol <-> NADH + H+ + Xylose | cytosol_0 | 1.1.1.307 | - | -
D-xylose aldose-ketose-isomerase | Xylose <-> D-Lyxulose | cytosol_0 | 5.3.1.5 | fig|1030842.4.peg.435 or fig|1030842.4.peg.815 | -

Subsystem: Pentose and glucuronate interconversions